One subsystem of Staphylococcus_aureus_subsp._aureus_MRSA252_SEED_model (yw595/SEED), a genome-scale metabolic model of Staphylococcus aureus subsp. aureus MRSA252: 4 reactions and 5 genes.

reaction | equation | compartment | EC | gene rule | PMID
L-Homoserine:NAD+ oxidoreductase | NAD + L-Homoserine <-> NADH + H+ + L-Aspartate4-semialdehyde | cytosol | 1.1.1.3 | peg.1262 | -
O-Phospho-L-homoserine phospho-lyase (adding water) | H2O + O-Phospho-L-homoserine -> Phosphate + H+ + L-Threonine | cytosol | 4.2.99.2 | peg.1263 | -
ATP:L-aspartate 4-phosphotransferase | ATP + L-Aspartate + H+ <-> ADP + 4-Phospho-L-aspartate | cytosol | 2.7.2.4 | (peg.1325) or (peg.2690) | -
L-Aspartate-4-semialdehyde:NADP+ oxidoreductase (phosphorylating) | NADPH + 4-Phospho-L-aspartate -> NADP + Phosphate + L-Aspartate4-semialdehyde | cytosol | 1.2.1.11 | peg.1326 | -

Subsystem: Threonine and Homoserine Biosynthesis